One subsystem of 180332.6 (emmamglass/ProbioticsAndWomensHealth), a genome-scale metabolic model of Robinsoniella peoriensis: 17 reactions and 18 genes.
The model file names no subsystems; reactions are grouped by the subsystem or pathway that their identifiers have in BiGG, VMH, KEGG or MetaCyc, so a group may be only a fragment of its pathway.
Gene identifiers with a prefix, such as ckl:CKL_1774, appear to be sequence matches in KEGG and can belong to other species.

1. RXN-6321, EC 2.1.2.10
   5-Formyltetrahydrofolate + H+ => 5-10-Methenyltetrahydrofolate + H2O  (cytosol)
   Genes: ckl:CKL_1774

2. 5-Formiminotetrahydrofolate ammonia-lyase (cyclizing), EC 4.3.1.4
   5-Formiminotetrahydrofolate + 2 H+ <=> NH3 + 5-10-Methenyltetrahydrofolate  (cytosol)
   Genes: ttr:Tter_0694

3. N2-Formyl-N1-(5-phospho-D-ribosyl)glycinamide formyltransferase, EC 2.1.2.2
   2 H+ + Tetrahydrofolate + N-Formyl-GAR <=> H2O + 5-10-Methenyltetrahydrofolate + GAR  (cytosol)
   Genes: byl:A4V09_10955

4. Methenyltetrahydrofolate Cyclohydrolase, EC 3.5.4.9
   H+ + 10-Formyltetrahydrofolate <=> H2O + 5-10-Methenyltetrahydrofolate  (cytosol)
   Genes: blau:DQQ01_09680

5. Methylenetetrahydrofolate Dehydrogenase (Nadp+), EC 1.5.1.5
   NADPH + 5-10-Methenyltetrahydrofolate <=> NADP + 5-10-Methylenetetrahydrofolate  (cytosol)
   Genes: blau:DQQ01_09680

6. 5-Methyltetrahydrofolate:Nad+ Oxidoreductase, EC 1.5.1.20
   NADH + H+ + 5-10-Methylenetetrahydrofolate <=> 5-Methyltetrahydrofolate + NAD  (cytosol)
   Genes: cace:CACET_c38460 or gpa:GPA_07170 or bbar:RHAL1_02630

7. 5,10-methylenetetrahydrofolate reductase (FADH)-(NADP), EC 1.5.1.20
   NADPH + H+ + 5-10-Methylenetetrahydrofolate <=> NADP + 5-Methyltetrahydrofolate  (cytosol)
   Genes: cace:CACET_c38460 or gpa:GPA_07170 or bbar:RHAL1_02630

8. 5-Formyltetrahydrofolate:L-glutamate N-formiminotransferase, EC 2.1.2.5
   L-Glutamate + 5-Formyltetrahydrofolate => N-Formyl-L-glutamate + H+ + Tetrahydrofolate  (cytosol)
   Genes: ttr:Tter_0694

9. Formate--Tetrahydrofolate Ligase, EC 6.3.4.3
   Formate + Tetrahydrofolate + ATP <=> 10-Formyltetrahydrofolate + ADP + Phosphate  (cytosol)
   Genes: bhan:CGC63_02175 or rob:CK5_28620 or asac:ATHSA_0965 or bpro:PMF13cell1_00811

10. 10-Formyltetrahydrofolate:L-methionyl-tRNA N-formyltransferase, EC 2.1.2.9
   L-Methionyl-tRNA + 10-Formyltetrahydrofolate <=> N-Formylmethionyl-tRNA + H+ + Tetrahydrofolate  (cytosol)
   Genes: srb:P148_SR1C001G0826 or blau:DQQ01_05010 or tmr:Tmar_0918 or eat:EAT1b_2867

11. 5,6,7,8-Tetrahydrofolate:Nadp+ Oxidoreductase, EC 1.5.1.3
   Folate + 2 NADPH + 2 H+ <=> 2 NADP + Tetrahydrofolate  (cytosol)
   Genes: rob:CK5_02970

12. 5,6,7,8-tetrahydrofolate:NADP+ oxidoreductase, EC 1.5.1.3
   NADP + Tetrahydrofolate <=> NADPH + H+ + Dihydrofolate  (cytosol)
   Genes: rob:CK5_02970

13. Dihydrofolate:NAD+ oxidoreductase, EC 1.5.1.3
   NAD + Dihydrofolate <=> NADH + H+ + Folate  (cytosol)
   Genes: rob:CK5_02970

14. 5,6,7,8-Tetrahydrofolate:NAD+ oxidoreductase, EC 1.5.1.3
   2 NAD + Tetrahydrofolate <=> 2 NADH + 2 H+ + Folate  (cytosol)
   Genes: rob:CK5_02970

15. Dihydrofolate:NADP+ oxidoreductase, EC 1.5.1.3
   NADP + Dihydrofolate <=> NADPH + H+ + Folate  (cytosol)
   Genes: rob:CK5_02970

16. 5,6,7,8-Tetrahydrofolate:NAD+ oxidoreductase, EC 1.5.1.3
   NADH + H+ + Dihydrofolate <=> NAD + Tetrahydrofolate  (cytosol)
   Genes: rob:CK5_02970

17. 5-Formyltetrahydrofolate Cyclo-Ligase, EC 6.3.3.2
   ATP + 5-Formyltetrahydrofolate => ADP + Phosphate + 5-10-Methenyltetrahydrofolate  (cytosol)
   Genes: bhan:CGC63_07285 or rum:CK1_06990

Subsystem: One carbon pool by folate